One subsystem of AGORA2 Klebsiella pneumoniae 540 1460, a genome-scale metabolic model of Klebsiella pneumoniae 540 1460, version 2.01: 8 reactions and 18 genes.
Reactions are grouped by the subsystem they have in other AGORA2 strains.

1. N-acetylglutamate synthase, EC 2.3.1.1
   Acetyl-CoA + L-glutamate -> N-acetyl-L-glutamate(2-) + CoA + H+  (cytoplasm)
   Genes: 1304923.3.5041_1.peg

2. Acetylornithine deacetylase, reversible, EC 3.5.1.14, 3.5.1.16
   N(2)-acetyl-L-ornithine + H2O <-> Acetate + Ornithine  (cytoplasm)
   Genes: 1304923.3.1397_14.peg or 1304923.3.2318_10.peg or 1304923.3.4619.peg or 1304923.3.576_14.peg or 1304923.3.866_10.peg

3. Glycine Amidinotransferase, Cytosolic, EC 2.1.4.1
   L-arginine + Glycine <-> guanidinoacetic acid + Ornithine  (cytoplasm)
   Genes: WP_002913732.1 or J053_RS23100 or J053_RS24610 or J053_RS11790 or WP_002887897.1

4. ornithine carbamoyltransferase, EC 2.1.3.3
   Carbamoyl phosphate + Ornithine <-> L-citrulline + H+ + phosphate  (cytoplasm)
   Genes: 1304923.3.5231_21.peg

5. Ornithine Decarboxylase, EC 4.1.1.17
   H+ + Ornithine -> CO2 + Putrescine  (cytoplasm)
   Genes: J053_RS13605 or WP_004151766.1 or J053_RS01805 or WP_002915990.1

6. Spermidine Synthase, EC 2.5.1.16
   S-Adenosylmethioninamine + Putrescine -> 5-Methylthioadenosine + H+ + Spermidine  (cytoplasm)
   Genes: J053_RS00735

7. N-acetyl-g-glutamyl-phosphate reductase, EC 1.2.1.38
   2-acetamido-5-oxopentanoate + NADP+ + phosphate <-> N-acetyl-L-gamma-glutamyl phosphate(3-) + H+ + NADPH  (cytoplasm)
   Genes: 1304923.3.3059_5.peg

8. L-Glutamate 5-Semialdehyde Dehydratase (Spontaneous)
   L-Glutamate 5-semialdehyde -> 1-Pyrroline-5-carboxylate + H2O + H+  (cytoplasm)

Subsystem: Urea cycle